One subsystem of 2702.335 (emmamglass/bacterialvaginosis_interactions), a genome-scale metabolic model of Gardnerella vaginalis: 8 reactions and 9 genes.
The model file names no subsystems; reactions are grouped by the subsystem or pathway that their identifiers have in BiGG, VMH, KEGG or MetaCyc, so a group may be only a fragment of its pathway.
The model names genes by KEGG entries, such as fpra:CG447_11805. These are probably homologs, not this organism's own genes.

1. S-Adenosyl-L-Methionine:Cobalt-Precorrin-5B (C1)-Methyltransferase, EC 2.1.1.195
   S-Adenosyl-L-methionine + Cobalt-precorrin 5B <=> S-Adenosyl-homocysteine + Cobalt-precorrin 6 + H+  (cytosol)
   Genes: fpra:CG447_11805 or pth:PTH_0951

2. alpha-ribazole 5-phosphate phosphatase, EC 3.1.3.73
   alpha-Ribazole 5'-phosphate + H2O => alpha-Ribazole + Phosphate  (cytosol)
   Genes: cjk:jk0669

3. adenosylcobyric acid synthase (glutamine-hydrolysing), EC 6.3.5.10
   Adenosyl cobyrinate diamide + 4 H2O + 4 ATP + 4 L-Glutamine <=> Adenosylcobyric acid + 4 ADP + 4 Phosphate + 4 L-Glutamate + 4 H+  (cytosol)
   Genes: dho:Dia5BBH33_09520

4. (S)-4-Amino-5-oxopentanoate 4,5-aminomutase, EC 5.4.3.8
   L-Glutamate1-semialdehyde <=> 5-Aminolevulinate  (cytosol)
   Genes: ckp:ckrop_1905

5. Anaerobic Cobalt Chelatase, EC 4.99.1.3
   Co2+ + Sirohydrochlorin <=> Cobalt-precorrin 2 + 2 H+  (cytosol)
   Genes: kal:KALB_1452

6. Coproporphyrinogen-Iii:S-Adenosyl-L-Methionine Oxidoreductase(Decarboxylating), EC 1.3.98.3, 1.3.99.22
   CoproporphyrinogenIII + 2 S-Adenosyl-L-methionine <=> ProtoporphyrinogenIX + 2 5'-Deoxyadenosine + 2 CO2 + 2 L-Methionine  (cytosol)
   Genes: dfo:Dform_00671

7. Protoporphyrinogen Oxidase, EC 1.3.3.4
   3 O2 + ProtoporphyrinogenIX <=> 3 H2O2 + Protoporphyrin  (cytosol)

8. Magnesium-protoporphyrin IX chelatase, EC 6.6.1.1
   Mg + Protoporphyrin + H2O + ATP <=> Mg-protoporphyrin IX + ADP + Phosphate + 3 H+  (cytosol)
   Genes: mka:MK0192 or ssan:NX02_18490

Genes: fpra:CG447_11805, pth:PTH_0951, cjk:jk0669, mka:MK0192, ssan:NX02_18490, dho:Dia5BBH33_09520, ckp:ckrop_1905, kal:KALB_1452, dfo:Dform_00671

Subsystem: Porphyrin and chlorophyll metabolism